One subsystem of miBC2022_Adlercreutzia_aquisgranensis_DSM108611-draft (thh32/MiMiC2), a genome-scale metabolic model of an organism or community that the file does not name: 9 reactions and 3 genes.

1. (S)-malate:NAD+ oxidoreductase, EC 1.1.1.37
   NAD + L-Malate ⇌ H+ + NADH + Oxaloacetate  (cytosol)
   Genes: NODE_11_length_131624_cov_385.780763_109542_110462
   KEGG R00342; MetaNetX MNXR101439

2. acetyl-CoA:oxaloacetate C-acetyltransferase (thioester-hydrolysing), EC 2.3.3.16, 2.3.3.1, 4.1.3.7
   H2O + Oxaloacetate + Acetyl-CoA → H+ + CoA + Citrate  (cytosol)
   Genes: NODE_2_length_231501_cov_405.541759_113261_114823
   KEGG R00351; MetaNetX MNXR96920

3. citrate hydroxymutase, EC 4.2.1.3, 4.2.1.4
   Citrate ⇌ Isocitrate  (cytosol)
   Genes: NODE_8_length_153514_cov_386.086205_152390_149760
   KEGG R01324; MetaNetX MNXR95384

4. isocitrate hydro-lyase (cis-aconitate-forming), EC 4.2.1.3, 4.2.1.4
   Isocitrate ⇌ H2O + cis-Aconitate  (cytosol)
   Genes: NODE_8_length_153514_cov_386.086205_152390_149760
   KEGG R01900; MetaNetX MNXR95387

5. citrate hydro-lyase (cis-aconitate-forming), EC 4.2.1.3, 4.2.1.4
   Citrate ⇌ H2O + cis-Aconitate  (cytosol)
   Genes: NODE_8_length_153514_cov_386.086205_152390_149760
   KEGG R01325; MetaNetX MNXR95386

6. isocitrate hydro-lyase (cis-aconitate-forming), EC 4.2.1.3, 4.2.1.4
   D-threo-Isocitric acid ⇌ H2O + cis-Aconitate  (cytosol)
   Genes: NODE_8_length_153514_cov_386.086205_152390_149760

7. isocitrate hydro-lyase (cis-aconitate-forming), EC 4.2.1.3, 4.2.1.4
   D-erythro-Isocitric acid ⇌ H2O + cis-Aconitate  (cytosol)
   Genes: NODE_8_length_153514_cov_386.086205_152390_149760

8. citrate hydroxymutase, EC 4.2.1.3, 4.2.1.4
   Citrate ⇌ D-threo-Isocitric acid  (cytosol)
   Genes: NODE_8_length_153514_cov_386.086205_152390_149760

9. citrate hydroxymutase, EC 4.2.1.3, 4.2.1.4
   Citrate ⇌ D-erythro-Isocitric acid  (cytosol)
   Genes: NODE_8_length_153514_cov_386.086205_152390_149760

Subsystem: glyoxylate cycle